Organism: Homo sapiens
Category: Metabolite Pathway / Metabolic

## Description
A triglyceride (TG, triacylglycerol, TAG, or triacylglyceride) is an ester derived from glycerol and three fatty acids. Triglycerides are the main constituents of body fat in humans and other animals, as well as vegetable fat. They are also present in the blood to enable the bidirectional transference of adipose fat and blood glucose from the liver, and are a major component of human skin oils. (Wikipedia) De novo biosynthesis of triglycerides is also known as the phosphatidic acid pathway, and it is mainly associated with the liver and adipose tissue. All membrane-localized enzymes are coloured dark green in the image. First, dihydroxyacetone phosphate (or glycerone phosphate) from glycolysis is used by the cytosolic enzyme glycerol-3-phosphate dehydrogenase [NAD(+)] to synthesize sn-glycerol 3-phosphate. Second, the mitochondrial outer membrane enzyme glycerol-3-phosphate acyltransferase esterifies an acyl-group to the sn-1 position of sn-glycerol 3-phosphate to form 1-acyl-sn-glycerol 3-phosphate (lysophosphatidic acid or LPA). The next three steps are localized to the endoplasmic reticulum membrane. The enzyme 1-acyl-sn-glycerol-3-phosphate acyltransferase converts LPA into phosphatidic acid (1,2-diacyl-sn-glycerol 3-phosphate) by esterifying an acyl-group to the sn-2 position of the glycerol backbone. Next, magnesium-dependent phosphatidate phosphatase catalyzes the conversion of phosphatidic acid into diacylglycerol. Last, the enzyme diacylglycerol O-acyltransferase synthesizes triacylglycerol from diacylglycerol and a fatty acyl-CoA.

## Reactions and transport
1. NADH + Dihydroxyacetone phosphate + Hydrogen Ion => NAD + Glycerol 3-phosphate; catalysed by Glycerol-3-phosphate dehydrogenase [NAD(+)], cytoplasmic (GPD1)
2. Decanoyl-CoA + Glycerol 3-phosphate => Coenzyme A + LPA(10:0/0:0); catalysed by Glycerol-3-phosphate acyltransferase 1, mitochondrial (GPAM)
3. LPA(10:0/0:0) + Decanoyl-CoA => Coenzyme A + PA(10:0/10:0); catalysed by 1-acyl-sn-glycerol-3-phosphate acyltransferase alpha (AGPAT1)
4. Water + PA(10:0/10:0) => DG(10:0/10:0/0:0) + Phosphate; catalysed by Phosphatidate phosphatase LPIN1 (LPIN1)
5. DG(10:0/10:0/0:0) + Isodocosanoyl-CoA => Coenzyme A + TG(10:0/10:0/i-22:0); catalysed by Diacylglycerol O-acyltransferase 1 (DGAT1)

## Linked pathways
Glycolysis via Dihydroxyacetone phosphate

## Proteins
Glycerol-3-phosphate acyltransferase 1, mitochondrial (GPAM, Q9HCL2); Glycerol-3-phosphate dehydrogenase [NAD(+)], cytoplasmic (GPD1, P21695); 1-acyl-sn-glycerol-3-phosphate acyltransferase alpha (AGPAT1, Q99943); Diacylglycerol O-acyltransferase 1 (DGAT1, O75907); Phosphatidate phosphatase LPIN1 (LPIN1, Q14693)

## Metabolites
Coenzyme A; DG(10:0/10:0/0:0); Decanoyl-CoA; Dihydroxyacetone phosphate; Glycerol 3-phosphate; Hydrogen Ion; Isodocosanoyl-CoA; LPA(10:0/0:0); NAD; NADH; PA(10:0/10:0); Phosphate; TG(10:0/10:0/i-22:0); Water

## References
PMID 18238778, PMID 21873652, PMID 16214399, PMID 8944226, PMID 24549054, PMID 7772607, PMID 14702039, PMID 17974005

Pathway: De Novo Triacylglycerol Biosynthesis TG(10:0/10:0/i-22:0) (SMP0031716, PW032615)